1958780.3 (emmamglass/ProbioticsAndWomensHealth): Alanine, aspartate and glutamate metabolism
Organism: Clostridium merdae
14 reactions and 27 genes.
The model file names no subsystems; reactions are grouped by the subsystem or pathway that their identifiers have in BiGG, VMH, KEGG or MetaCyc, so a group may be only a fragment of its pathway.
Gene identifiers with a prefix, such as bpro:PMF13cell1_05115, appear to be sequence matches in KEGG and can belong to other species.

1. L-Alanine:NAD+ oxidoreductase (deaminating), EC 1.4.1.1
   H2O + NAD + L-Alanine <-> NADH + NH3 + Pyruvate + H+  (cytosol)
   Genes: bpro:PMF13cell1_05115

2. 2-Oxosuccinamate amidohydrolase, EC 3.5.1.-, 3.5.1.3
   2-Oxosuccinamate + H2O <-> NH3 + Oxaloacetate  (cytosol)
   Genes: dku:Desku_0496

3. 2-Oxoglutaramate amidohydrolase, EC 3.5.1.-, 3.5.1.111, 3.5.1.3
   2-Oxoglutaramate + H2O <-> NH3 + 2-Oxoglutarate  (cytosol)
   Genes: dku:Desku_0496

4. GOGAT, EC 1.4.1.13
   NADP + 2 L-Glutamate <-> NADPH + 2-Oxoglutarate + L-Glutamine + H+  (cytosol)
   Genes: dori:FH5T_11755 or bbay:A4V04_07485 or clj:CLJU_c37240 or dfg:B0537_03575 or capr:EQM14_09455

5. Glutamate Dehydrogenase 2, EC 1.4.1.3, 1.4.1.4
   H2O + NADP + L-Glutamate <-> NH3 + NADPH + 2-Oxoglutarate + H+  (cytosol)
   Genes: dori:FH5T_11755 or rch:RUM_23110 or bbay:A4V04_07485 or cso:CLS_12990 or clj:CLJU_c37240 or mbj:KQ51_01037 or dfg:B0537_03575 or capr:EQM14_09455

6. GLUN, EC 3.5.1.2, 3.5.1.38, 6.3.5.4
   H2O + L-Glutamine -> NH3 + L-Glutamate  (cytosol)
   Genes: ain:Acin_2391 or haxi:HAALTHF_04080n or capr:EQM14_07955 or capr:EQM14_07960 or hht:F506_08165

7. Glutamate-Ammonia Ligase, EC 6.3.1.2
   ATP + NH3 + L-Glutamate -> ADP + Phosphate + L-Glutamine + H+  (cytosol)
   Genes: ccel:CCDG5_0790 or ere:EUBREC_2543

8. Glucosamine--Fructose-6-Phosphate Aminotransferase (Isomerizing), EC 2.6.1.16
   L-Glutamine + D-fructose-6-phosphate <-> L-Glutamate + D-Glucosamine phosphate  (cytosol)
   Genes: ruk:A4V00_14325 or sula:BFU36_08990

9. AS, EC 6.3.5.4
   H2O + ATP + L-Aspartate + L-Glutamine -> L-Asparagine + PPi + AMP + L-Glutamate + 2 H+  (cytosol)
   Genes: ruk:A4V00_18960 or ari:UM93_04515 or capr:EQM14_15835

10. ASNN, EC 3.5.1.1, 3.5.1.38
   H2O + L-Asparagine -> NH3 + L-Aspartate  (cytosol)
   Genes: hht:F506_08165

11. L-Aspartate ammonia-lyase, EC 3.5.1.38, 4.3.1.1
   L-Aspartate <-> Fumarate + NH3  (cytosol)
   Genes: nev:NTE_00759 or slr:L21SP2_1966

12. 2-(Nomega-L-arginino)succinate arginine-lyase (fumarate-forming), EC 4.3.2.1
   L-Argininosuccinate <-> L-Arginine + Fumarate  (cytosol)
   Genes: capr:EQM14_01335

13. Aspartate Racemase, EC 5.1.1.13
   L-Aspartate <-> D-Aspartate  (cytosol)
   Genes: pab:PAB0912

14. ARGSS, EC 6.3.4.5
   Citrulline + ATP + L-Aspartate -> PPi + AMP + 2 H+ + L-Argininosuccinate  (cytosol)
   Genes: ruk:A4V00_00565